A KEGG organism pathway
Organism: Dyella telluris (Prokaryotes > Bacteria > other Gammaproteobacteria > Dyella) (part 8 of 8)
Genes are placed on KEGG's reference pathway by orthology. The organism may not use every step.

Further reactions
* L-Asparagine <=> L-Aspartate. ATP + L-Aspartate + L-Glutamine + H2O <=> AMP + Diphosphate + L-Asparagine + L-Glutamate (R00578, EC 6.3.5.4). Catalysed by asparagine synthase (glutamine-hydrolysing): asnB (H8F01_18660), asnB (H8F01_18740).
* ITP <=> IMP. ITP + H2O <=> IMP + Diphosphate (R00720, EC 3.6.1.66). Catalysed by XTP/dITP diphosphohydrolase: rdgB; nucleoside triphosphate diphosphatase: mazG.
* ITP <=> IDP. ATP + IDP <=> ADP + ITP (R00722, EC 2.7.4.6). Catalysed by nucleoside-diphosphate kinase: ndk.
* Ethanol <=> Acetaldehyde. Ethanol + NADP+ <=> Acetaldehyde + NADPH + H+ (R00746, EC 1.1.1.2). Catalysed by alcohol/geraniol dehydrogenase (NADP+): H8F01_05750; alcohol dehydrogenase (NADP+): H8F01_21415.
* Ethanol <=> Acetaldehyde. Ethanol + NAD+ <=> Acetaldehyde + NADH + H+ (R00754, EC 1.1.1.1). Catalysed by S-(hydroxymethyl)glutathione dehydrogenase / alcohol dehydrogenase: H8F01_18710; alcohol dehydrogenase, propanol-preferring: adhP, H8F01_12045.
* D-Ribose <=> D-Ribose 5-phosphate. ATP + D-Ribose <=> ADP + D-Ribose 5-phosphate (R01051, EC 2.7.1.15). Catalysed by ribokinase: rbsK (H8F01_09965).
* ADP-ribose <=> D-Ribose 5-phosphate. ADP-ribose + H2O <=> AMP + D-Ribose 5-phosphate (R01054, EC 3.6.1.13, 3.6.1.-). Catalysed by ADP-ribose diphosphatase: H8F01_05205; ADP compounds hydrolase: nudE (H8F01_14590).
* 2-Oxosuccinamate <=> Oxaloacetate. 2-Oxosuccinamate + H2O <=> Oxaloacetate + Ammonia (R00348, EC 3.5.1.3). Catalysed by omega-amidase: H8F01_18420.
* Acyl-[acyl-carrier protein] <=> trans-2,3-Dehydroacyl-[acyl-carrier protein]. Acyl-[acyl-carrier protein] + NADP+ <=> trans-2,3-Dehydroacyl-[acyl-carrier protein] + NADPH + H+ (R01404, EC 1.3.1.10). Catalysed by enoyl-[acyl-carrier protein] reductase I: fabI.
* 1,4-beta-D-Xylan <=> D-Xylose. D-Xylose + 1,4-beta-D-Xylan <=> 1,4-beta-D-Xylan + H2O (R01433, EC 3.2.1.37). Catalysed by xylan 1,4-beta-xylosidase: H8F01_10305, H8F01_20840.
* D-Xylose <=> D-Xylonolactone. D-Xylose + NAD+ <=> D-Xylonolactone + NADH + H+ (R01429, EC 1.1.1.175). Catalysed by D-xylose 1-dehydrogenase: H8F01_11440.
* D-Xylose <=> D-Xylulose (R01432, EC 5.3.1.5). Catalysed by xylose isomerase: xylA.
* Cob(I)alamin <=> Cobamide coenzyme. ATP + Cob(I)alamin <=> Triphosphate + Cobamide coenzyme (R01492, EC 2.5.1.17). Catalysed by cob(I)alamin adenosyltransferase: H8F01_13220; cob(I)alamin adenosyltransferase: cobO.
* Deoxycytidine <=> dCMP. dCMP + H2O <=> Deoxycytidine + Orthophosphate (R01664, EC 3.1.3.5). Catalysed by 5'-nucleotidase: H8F01_16895; 5'/3'-nucleotidase: surE.
* Pyridoxal <=> Pyridoxine. Pyridoxine + NADP+ <=> Pyridoxal + NADPH + H+ (R01708, EC 1.1.1.65). Catalysed by pyridoxine 4-dehydrogenase: H8F01_08555.
* Pyridoxal <=> Pyridoxamine. Pyridoxamine + H2O + Oxygen <=> Pyridoxal + Ammonia + Hydrogen peroxide (R01710, EC 1.4.3.5). Catalysed by pyridoxamine 5'-phosphate oxidase: pdxH.
* Pyridoxal <=> Pyridoxine. Pyridoxine + Oxygen <=> Pyridoxal + Hydrogen peroxide (R01711, EC 1.4.3.5). Catalysed by pyridoxamine 5'-phosphate oxidase: pdxH.
* (R)-S-Lactoylglutathione <=> (R)-Lactate. (R)-S-Lactoylglutathione + H2O <=> Glutathione + (R)-Lactate (R01736, EC 3.1.2.6). Catalysed by hydroxyacylglutathione hydrolase: gloB (H8F01_21670).
* 2-Keto-D-gluconic acid <=> D-Gluconic acid. D-Gluconic acid + NADP+ <=> 2-Keto-D-gluconic acid + NADPH + H+ (R01739, EC 1.1.1.215). Catalysed by glyoxylate/hydroxypyruvate/2-ketogluconate reductase: H8F01_01715.
* 2-Keto-D-gluconic acid <=> D-Gluconic acid. D-Gluconic acid + FAD <=> 2-Keto-D-gluconic acid + FADH2 (R01741, EC 1.1.99.3). Catalysed by gluconate 2-dehydrogenase alpha chain: H8F01_08810; gluconate 2-dehydrogenase gamma chain: H8F01_08805; gluconate 2-dehydrogenase (acceptor) , cytochrome c subunit: H8F01_08815.
* O-Acetyl-L-homoserine <=> L-Homoserine. Acetyl-CoA + L-Homoserine <=> CoA + O-Acetyl-L-homoserine (R01776, EC 2.3.1.31). Catalysed by homoserine O-acetyltransferase/O-succinyltransferase: H8F01_06045, H8F01_17205.
* D-Glucosamine <=> D-Glucosaminide. D-Glucosamine + D-Glucosaminide <=> D-Glucosaminide + H2O (R01966, EC 3.2.1.165). Catalysed by exo-1,4-beta-D-glucosaminidase: H8F01_03210.
* O-Acetyl-L-homoserine <=> L-Homocysteine. O-Acetyl-L-homoserine + Thiosulfate + Thioredoxin + H+ <=> L-Homocysteine + Sulfite + Thioredoxin disulfide + Acetate (R02026). Catalysed by cystathionine gamma-synthase: metB.
* Imidazole-4-acetaldehyde <=> Imidazole-4-acetate. Imidazole-4-acetaldehyde + NAD+ + H2O <=> Imidazole-4-acetate + NADH + H+ (R04065, EC 1.2.1.3). Catalysed by aldehyde dehydrogenase (NAD+): H8F01_02015.
* Arachidonate <=> Phosphatidylcholine. Phosphatidylcholine + H2O <=> 1-Acyl-sn-glycero-3-phosphocholine + Arachidonate (R01317, EC 3.1.1.4). Catalysed by phospholipase A1/A2: H8F01_04200.
* Nicotinamide-beta-riboside <=> Nicotinamide D-ribonucleotide. Nicotinamide D-ribonucleotide + H2O <=> Nicotinamide-beta-riboside + Orthophosphate (R02323, EC 3.1.3.5). Catalysed by 5'-nucleotidase: H8F01_16895; 5'/3'-nucleotidase: surE.
* Nicotinamide D-ribonucleotide <=> NAD+. NAD+ + H2O <=> AMP + Nicotinamide D-ribonucleotide (R00103, EC 3.6.1.22, 3.6.1.9). Catalysed by NAD+ diphosphatase: nudC; nucleoside triphosphate diphosphatase: mazG.
* Nicotinamide D-ribonucleotide <=> NAD+. ATP + Nicotinamide D-ribonucleotide <=> Diphosphate + NAD+ (R00137, EC 2.7.7.18). Catalysed by nicotinate-nucleotide adenylyltransferase: nadD.
* Nicotinamide D-ribonucleotide <=> Nicotinate D-ribonucleotide. Nicotinamide D-ribonucleotide + H2O <=> Nicotinate D-ribonucleotide + Ammonia (R02322, EC 3.5.1.42). Catalysed by nicotinamide-nucleotide amidase: H8F01_04035.
* 2,4-Diketo-3-deoxy-L-fuconate <=> (S)-Lactate. 2,4-Diketo-3-deoxy-L-fuconate + H2O <=> (S)-Lactate + Pyruvate (R10691, EC 3.7.1.26). Catalysed by 2,4-didehydro-3-deoxy-L-rhamnonate hydrolase: H8F01_19685.
* Deoxycytidine <=> Deoxyuridine. Deoxycytidine + H2O <=> Deoxyuridine + Ammonia (R02485, EC 3.5.4.5). Catalysed by cytidine deaminase: H8F01_05180.
* Deoxyuridine <=> dUMP. ATP + Deoxyuridine <=> ADP + dUMP (R02099, EC 2.7.1.21). Catalysed by thymidine kinase: H8F01_11185.
* Deoxyuridine <=> dUMP. dUMP + H2O <=> Deoxyuridine + Orthophosphate (R02102, EC 3.1.3.5). Catalysed by 5'-nucleotidase: H8F01_16895; 5'/3'-nucleotidase: surE.
* (R)-S-Lactoylglutathione <=> Methylglyoxal. (R)-S-Lactoylglutathione <=> Glutathione + Methylglyoxal (R02530, EC 4.4.1.5). Catalysed by lactoylglutathione lyase: H8F01_07340, gloA (H8F01_15420), H8F01_20765.
* beta-D-Fructose 6-phosphate <=> alpha-D-Glucose 6-phosphate. alpha-D-Glucose 6-phosphate <=> beta-D-Fructose 6-phosphate (R02740, EC 5.3.1.9). Catalysed by glucose-6-phosphate isomerase: pgi.
* 2-Deoxy-D-ribose 5-phosphate <=> Deoxyribose. 2-Deoxy-D-ribose 5-phosphate + ADP <=> Deoxyribose + ATP (R02750, EC 2.7.1.15). Catalysed by ribokinase: rbsK.
* 3-Oxoacyl-[acyl-carrier protein] <=> (3R)-3-Hydroxyacyl-[acyl-carrier protein]. (3R)-3-Hydroxyacyl-[acyl-carrier protein] + NADP+ <=> 3-Oxoacyl-[acyl-carrier protein] + NADPH + H+ (R02767, EC 1.1.1.100). Catalysed by 3-oxoacyl-[acyl-carrier protein] reductase: fabG, H8F01_10565, H8F01_14185, H8F01_15815, H8F01_20640.
* (3R)-3-Hydroxyacyl-[acyl-carrier protein] <=> trans-2,3-Dehydroacyl-[acyl-carrier protein]. (3R)-3-Hydroxyacyl-[acyl-carrier protein] <=> trans-2,3-Dehydroacyl-[acyl-carrier protein] + H2O (R10208, EC 4.2.1.59). Catalysed by 3-hydroxyacyl-[acyl-carrier-protein] dehydratase: fabZ, H8F01_09205.
* UDP-N-acetylmuramoyl-L-alanyl-gamma-D-glutamyl-L-lysine <=> UDPMurNAc(oyl-L-Ala-D-gamma-Glu-L-Lys-D-Ala-D-Ala). ATP + UDP-N-acetylmuramoyl-L-alanyl-gamma-D-glutamyl-L-lysine + D-Alanyl-D-alanine <=> ADP + Orthophosphate + UDPMurNAc(oyl-L-Ala-D-gamma-Glu-L-Lys-D-Ala-D-Ala) (R04573, EC 6.3.2.10). Catalysed by UDP-N-acetylmuramoyl-tripeptide--D-alanyl-D-alanine ligase: H8F01_13120.
* UDPMurNAc(oyl-L-Ala-D-gamma-Glu-L-Lys-D-Ala-D-Ala) <=> MurAc(oyl-L-Ala-D-gamma-Glu-L-Lys-D-Ala-D-Ala)-diphospho-undecaprenol. UDPMurNAc(oyl-L-Ala-D-gamma-Glu-L-Lys-D-Ala-D-Ala) + di-trans,poly-cis-Undecaprenyl phosphate <=> UMP + MurAc(oyl-L-Ala-D-gamma-Glu-L-Lys-D-Ala-D-Ala)-diphospho-undecaprenol (R05629, EC 2.7.8.13). Catalysed by phospho-N-acetylmuramoyl-pentapeptide-transferase: H8F01_13125.
* MurAc(oyl-L-Ala-D-gamma-Glu-L-Lys-D-Ala-D-Ala)-diphospho-undecaprenol <=> Undecaprenyl-diphospho-N-acetylmuramoyl-(N-acetylglucosamine)-L-alanyl-gamma-D-glutamyl-L-lysyl-D-alanyl-D-alanine. MurAc(oyl-L-Ala-D-gamma-Glu-L-Lys-D-Ala-D-Ala)-diphospho-undecaprenol + UDP-N-acetyl-alpha-D-glucosamine <=> Undecaprenyl-diphospho-N-acetylmuramoyl-(N-acetylglucosamine)-L-alanyl-gamma-D-glutamyl-L-lysyl-D-alanyl-D-alanine + UDP (R05662, EC 2.4.1.227). Catalysed by UDP-N-acetylglucosamine--N-acetylmuramyl-(pentapeptide) pyrophosphoryl-undecaprenol N-acetylglucosamine transferase: murG.
* XTP <=> Xanthosine 5'-phosphate. XTP + H2O <=> Xanthosine 5'-phosphate + Diphosphate (R02720, EC 3.6.1.66). Catalysed by XTP/dITP diphosphohydrolase: rdgB.
* Pantetheine <=> Pantetheine 4'-phosphate. ATP + Pantetheine <=> ADP + Pantetheine 4'-phosphate (R02971, EC 2.7.1.33). Catalysed by type III pantothenate kinase: H8F01_06665.
* Leukotriene B4 <=> Leukotriene A4. Leukotriene A4 + H2O <=> Leukotriene B4 (R03057, EC 3.3.2.6). Catalysed by leukotriene-A4 hydrolase: H8F01_08955.
* UDP-N-acetylmuramoyl-L-alanine <=> UDP-N-acetylmuramate. ATP + UDP-N-acetylmuramate + L-Alanine <=> ADP + Orthophosphate + UDP-N-acetylmuramoyl-L-alanine (R03193, EC 6.3.2.8). Catalysed by UDP-N-acetylmuramate--alanine ligase: H8F01_13140.
* O-Acetyl-L-homoserine <=> L-Cystathionine. O-Acetyl-L-homoserine + L-Cysteine <=> L-Cystathionine + Acetate (R03217, EC 2.5.1.48). Catalysed by cystathionine gamma-synthase: metB.
* 4-Trimethylammoniobutanal <=> 4-Trimethylammoniobutanoate. 4-Trimethylammoniobutanal + NAD+ + H2O <=> 4-Trimethylammoniobutanoate + NADH + H+ (R03283, EC 1.2.1.3). Catalysed by aldehyde dehydrogenase (NAD+): H8F01_02015.
* 2-Carboxy-2,5-dihydro-5-oxofuran-2-acetate <=> 2-Oxo-2,3-dihydrofuran-5-acetate. 2-Carboxy-2,5-dihydro-5-oxofuran-2-acetate <=> 2-Oxo-2,3-dihydrofuran-5-acetate + CO2 (R03470, EC 4.1.1.44). Catalysed by 4-carboxymuconolactone decarboxylase: H8F01_02935, H8F01_03315.
* 2',3'-Cyclic AMP <=> 3'-AMP. 2',3'-Cyclic AMP + H2O <=> 3'-AMP (R03537, EC 3.1.4.16). Catalysed by 2',3'-cyclic-nucleotide 2'-phosphodiesterase / 3'-nucleotidase: H8F01_10985.
* 3'-AMP <=> Adenosine. 3'-AMP + H2O <=> Adenosine + Orthophosphate (R01562, EC 3.1.3.6). Catalysed by 2',3'-cyclic-nucleotide 2'-phosphodiesterase / 3'-nucleotidase: H8F01_10985; 5'/3'-nucleotidase: surE.
* 2',3'-Cyclic UMP <=> 3'-UMP. 2',3'-Cyclic UMP + H2O <=> 3'-UMP (R03538, EC 3.1.4.16). Catalysed by 2',3'-cyclic-nucleotide 2'-phosphodiesterase / 3'-nucleotidase: H8F01_10985.
* 3'-UMP <=> Uridine. 3'-UMP + H2O <=> Uridine + Orthophosphate (R01877, EC 3.1.3.6). Catalysed by 2',3'-cyclic-nucleotide 2'-phosphodiesterase / 3'-nucleotidase: H8F01_10985; 5'/3'-nucleotidase: surE.
* Cyanate <=> Carbamate. Cyanate + H+ + HCO3- <=> CO2 + Carbamate (R03546, EC 4.2.1.104). Catalysed by cyanate lyase: cynS (H8F01_03280).
* Carbamate <=> Carbamoyl phosphate. ATP + Carbamate <=> ADP + Carbamoyl phosphate (R01395, EC 6.3.5.5). Catalysed by carbamoyl-phosphate synthase large subunit: carB; carbamoyl-phosphate synthase small subunit: carA.
* L-Selenocysteine <=> L-Alanine + Hydrogen selenide. L-Selenocysteine + Reduced acceptor <=> Hydrogen selenide + L-Alanine + Acceptor (R03599, EC 4.4.1.16). Catalysed by cysteine desulfurase / selenocysteine lyase: H8F01_15265.
* Hydrogen selenide <=> Selenophosphoric acid. ATP + Hydrogen selenide + H2O <=> AMP + Selenophosphoric acid + Orthophosphate (R03595, EC 2.7.9.3). Catalysed by selenide, water dikinase: selD (H8F01_16670).
* Selenophosphoric acid <=> L-Selenocysteinyl-tRNA(Sec). L-Seryl-tRNA(Sec) + Selenophosphoric acid <=> L-Selenocysteinyl-tRNA(Sec) + Orthophosphate (R08219, EC 2.9.1.1). Catalysed by L-seryl-tRNA(Ser) seleniumtransferase: H8F01_16655.
* Linoleate <=> Phosphatidylcholine. Phosphatidylcholine + H2O <=> 1-Acyl-sn-glycero-3-phosphocholine + Linoleate (R07064, EC 3.1.1.4). Catalysed by phospholipase A1/A2: H8F01_04200.
* Glutaminyl-tRNA <=> L-Glutamine. ATP + L-Glutamine + tRNA(Gln) <=> AMP + Diphosphate + Glutaminyl-tRNA (R03652, EC 6.1.1.18). Catalysed by glutaminyl-tRNA synthetase: H8F01_13840.
* 2-Dehydro-3-deoxy-L-fuconate <=> L-Fuconate. L-Fuconate <=> 2-Dehydro-3-deoxy-L-fuconate + H2O (R03688, EC 4.2.1.68). Catalysed by L-fuconate dehydratase: H8F01_19680.
* Phylloquinone <=> Phylloquinol. Phylloquinone + NADH + H+ <=> Phylloquinol + NAD+ (R03816, EC 1.6.5.2). Catalysed by NAD(P)H dehydrogenase (quinone): wrbA.
* 2',3'-Cyclic CMP <=> 3'-CMP. 2',3'-Cyclic CMP + H2O <=> 3'-CMP (R03929, EC 3.1.4.16). Catalysed by 2',3'-cyclic-nucleotide 2'-phosphodiesterase / 3'-nucleotidase: H8F01_10985.
* 3'-CMP <=> Cytidine. 3'-CMP + H2O <=> Cytidine + Orthophosphate (R02370, EC 3.1.3.6). Catalysed by 2',3'-cyclic-nucleotide 2'-phosphodiesterase / 3'-nucleotidase: H8F01_10985; 5'/3'-nucleotidase: surE.
* 3-Hydroxyisovaleryl-CoA <=> 3-Methylcrotonyl-CoA. 3-Hydroxyisovaleryl-CoA <=> 3-Methylcrotonyl-CoA + H2O (R04137, EC 4.2.1.17). Catalysed by 3-hydroxyacyl-CoA dehydrogenase / enoyl-CoA hydratase / 3-hydroxybutyryl-CoA epimerase: H8F01_21575.
* Globoside <=> alpha-D-Galactosyl-(1->4)-beta-D-galactosyl-(1->4)-beta-D-glucosyl-(1<->1)-ceramide. alpha-D-Galactosyl-(1->4)-beta-D-galactosyl-(1->4)-beta-D-glucosyl-(1<->1)-ceramide + N-Acetyl-D-galactosamine <=> Globoside + H2O (R04184, EC 3.2.1.52). Catalysed by hexosaminidase: H8F01_03195, H8F01_11080, H8F01_19725, H8F01_19755.
* alpha-D-Galactosyl-(1->4)-beta-D-galactosyl-(1->4)-beta-D-glucosyl-(1<->1)-ceramide <=> Lactosylceramide. alpha-D-Galactosyl-(1->4)-beta-D-galactosyl-(1->4)-beta-D-glucosyl-(1<->1)-ceramide + H2O <=> D-Galactose + Lactosylceramide (R03618, EC 3.2.1.22). Catalysed by alpha-galactosidase: H8F01_16350, H8F01_19615, H8F01_19635.
* (2S,3S)-3-Hydroxy-2-methylbutanoyl-CoA <=> 2-Methylacetoacetyl-CoA. (2S,3S)-3-Hydroxy-2-methylbutanoyl-CoA + NAD+ <=> 2-Methylacetoacetyl-CoA + NADH + H+ (R04203, EC 1.1.1.35). Catalysed by 3-hydroxyacyl-CoA dehydrogenase / enoyl-CoA hydratase / 3-hydroxybutyryl-CoA epimerase: H8F01_21575.
* (2S,3S)-3-Hydroxy-2-methylbutanoyl-CoA <=> 2-Methylbut-2-enoyl-CoA. (2S,3S)-3-Hydroxy-2-methylbutanoyl-CoA <=> 2-Methylbut-2-enoyl-CoA + H2O (R04204, EC 4.2.1.17). Catalysed by 3-hydroxyacyl-CoA dehydrogenase / enoyl-CoA hydratase / 3-hydroxybutyryl-CoA epimerase: H8F01_21575.
* 2-Methylbut-2-enoyl-CoA <=> (S)-2-Methylbutanoyl-CoA. (S)-2-Methylbutanoyl-CoA + Acceptor <=> 2-Methylbut-2-enoyl-CoA + Reduced acceptor (R03172, EC 1.3.8.7). Catalysed by acyl-CoA dehydrogenase: H8F01_13910.
* O-1-Alk-1-enyl-2-acyl-sn-glycero-3-phosphoethanolamine <=> 1-Alkenyl-2-acylglycerol. O-1-Alk-1-enyl-2-acyl-sn-glycero-3-phosphoethanolamine + H2O <=> 1-Alkenyl-2-acylglycerol + Ethanolamine phosphate (R07381, EC 3.1.4.3). Catalysed by phospholipase C: H8F01_02800, H8F01_15520.
* N-Acetyl-D-galactosaminyl-(N-acetylneuraminyl)-D-galactosyl-D-glucosylceramide <=> GM3. N-Acetyl-D-galactosaminyl-(N-acetylneuraminyl)-D-galactosyl-D-glucosylceramide + H2O <=> GM3 + N-Acetyl-D-galactosamine (R04586, EC 3.2.1.52). Catalysed by hexosaminidase: H8F01_03195, H8F01_11080, H8F01_19725, H8F01_19755.
* Phenylpropanoate <=> cis-3-(Carboxy-ethyl)-3,5-cyclo-hexadiene-1,2-diol. Phenylpropanoate + Oxygen + NADH + H+ <=> cis-3-(Carboxy-ethyl)-3,5-cyclo-hexadiene-1,2-diol + NAD+ (R06782, EC 1.14.12.19). Catalysed by 3-phenylpropionate/trans-cinnamate dioxygenase ferredoxin component: H8F01_12105, H8F01_15295.
* 5-Hydroxyindoleacetaldehyde <=> 5-Hydroxyindoleacetate. 5-Hydroxyindoleacetaldehyde + NAD+ + H2O <=> 5-Hydroxyindoleacetate + H+ + NADH (R04903, EC 1.2.1.3). Catalysed by aldehyde dehydrogenase (NAD+): H8F01_02015.
* Se-Methyl-L-selenocysteine <=> Methaneselenol. Se-Methyl-L-selenocysteine + H2O <=> Pyruvate + Ammonia + Methaneselenol (R09366, EC 4.4.1.1). Catalysed by cystathionine gamma-lyase: H8F01_06350.
* L-Selenocysteine <=> L-Selenocystathionine. O-Phosphorylhomoserine + L-Selenocysteine <=> L-Selenocystathionine + Orthophosphate (R04944, EC 2.5.1.48). Catalysed by cystathionine gamma-synthase: metB.
* Selenohomocysteine <=> L-Selenomethionine. Selenohomocysteine + 5-Methyltetrahydropteroyltri-L-glutamate <=> L-Selenomethionine + Tetrahydropteroyltri-L-glutamate (R09365, EC 2.1.1.13, 2.1.1.14). Catalysed by 5-methyltetrahydrofolate--homocysteine methyltransferase: metH, H8F01_16850; 5-methyltetrahydropteroyltriglutamate--homocysteine methyltransferase: metE.
* L-Selenomethionine <=> Methaneselenol. L-Selenomethionine + H2O <=> Methaneselenol + Ammonia + 2-Oxobutanoate (R04770, EC 4.4.1.1). Catalysed by cystathionine gamma-lyase: H8F01_06350.
* L-Selenomethionine <=> Selenomethionyl-tRNA(Met). ATP + L-Selenomethionine + tRNA(Met) <=> AMP + Diphosphate + Selenomethionyl-tRNA(Met) (R04773, EC 6.1.1.10). Catalysed by methionyl-tRNA synthetase: metG (H8F01_01835).
* L-Selenocysteine <=> L-Selenocystathionine. O-Succinyl-L-homoserine + L-Selenocysteine <=> L-Selenocystathionine + Succinate (R04946, EC 2.5.1.48). Catalysed by cystathionine gamma-synthase: metB.
* D-Urobilinogen <=> Bilirubin beta-diglucuronide. Bilirubin beta-diglucuronide + 2 H2O + 3 Reduced acceptor <=> D-Urobilinogen + 2 D-Glucuronate + 3 Acceptor (R04979, EC 3.2.1.31). Catalysed by beta-glucuronidase: H8F01_19710.
* GA2 <=> Lactosylceramide. GA2 + H2O <=> Lactosylceramide + N-Acetyl-D-galactosamine (R03492, EC 3.2.1.52). Catalysed by hexosaminidase: H8F01_03195, H8F01_11080, H8F01_19725, H8F01_19755.
* 2',3'-Cyclic GMP <=> Guanosine 3'-phosphate. 2',3'-Cyclic GMP + H2O <=> Guanosine 3'-phosphate (R05135, EC 3.1.4.16). Catalysed by 2',3'-cyclic-nucleotide 2'-phosphodiesterase / 3'-nucleotidase: H8F01_10985.
* Guanosine 3'-phosphate <=> Guanosine. Guanosine 3'-phosphate + H2O <=> Guanosine + Orthophosphate (R02148, EC 3.1.3.6). Catalysed by 2',3'-cyclic-nucleotide 2'-phosphodiesterase / 3'-nucleotidase: H8F01_10985; 5'/3'-nucleotidase: surE.
* trans-3-Chloroacrylic acid <=> trans-3-Chloroallyl aldehyde. trans-3-Chloroallyl aldehyde + H2O <=> trans-3-Chloroacrylic acid + 2 H+ (R05237, EC 1.2.1.3). Catalysed by aldehyde dehydrogenase (NAD+): H8F01_02015.
* trans-3-Chloroallyl aldehyde <=> trans-3-Chloro-2-propene-1-ol. trans-3-Chloro-2-propene-1-ol + NAD+ <=> trans-3-Chloroallyl aldehyde + NADH + H+ (R05233, EC 1.1.1.1). Catalysed by S-(hydroxymethyl)glutathione dehydrogenase / alcohol dehydrogenase: H8F01_18710; alcohol dehydrogenase, propanol-preferring: adhP, H8F01_12045.
* cis-3-Chloroacrylic acid <=> cis-3-Chloroallyl aldehyde. cis-3-Chloroallyl aldehyde + H2O <=> cis-3-Chloroacrylic acid + 2 H+ (R05238, EC 1.2.1.3). Catalysed by aldehyde dehydrogenase (NAD+): H8F01_02015.
* cis-3-Chloroallyl aldehyde <=> cis-3-Chloro-2-propene-1-ol. cis-3-Chloro-2-propene-1-ol + NAD+ <=> cis-3-Chloroallyl aldehyde + NADH + H+ (R05234, EC 1.1.1.1). Catalysed by S-(hydroxymethyl)glutathione dehydrogenase / alcohol dehydrogenase: H8F01_18710; alcohol dehydrogenase, propanol-preferring: adhP, H8F01_12045.
* Chloroacetic acid <=> Chloroacetaldehyde. Chloroacetaldehyde + NAD+ + H2O <=> Chloroacetic acid + NADH + H+ (R05286, EC 1.2.1.3). Catalysed by aldehyde dehydrogenase (NAD+): H8F01_02015.
* Chloroacetic acid <=> Glycolate. Chloroacetic acid + H2O <=> Glycolate + Hydrochloric acid (R05287, EC 3.8.1.3). Catalysed by haloacetate dehalogenase: H8F01_20195.
* L-Allothreonine <=> Glycine. L-Allothreonine <=> Glycine + Acetaldehyde (R06171, EC 4.1.2.48). Catalysed by threonine aldolase: ltaE.
* 1-(1-Alkenyl)-sn-glycero-3-phosphoethanolamine <=> O-1-Alk-1-enyl-2-acyl-sn-glycero-3-phosphoethanolamine. O-1-Alk-1-enyl-2-acyl-sn-glycero-3-phosphoethanolamine + H2O <=> 1-(1-Alkenyl)-sn-glycero-3-phosphoethanolamine + Carboxylate (R07379, EC 3.1.1.4). Catalysed by phospholipase A1/A2: H8F01_04200.
* Linamarin <=> Acetone cyanohydrin. Linamarin + H2O <=> Acetone cyanohydrin + beta-D-Glucose (R10040, EC 3.2.1.21). Catalysed by beta-glucosidase: H8F01_11325, H8F01_11530, H8F01_19730, H8F01_20810; beta-glucosidase: H8F01_10960.
* 2-Dehydro-3-deoxy-L-fuconate <=> 2,4-Diketo-3-deoxy-L-fuconate. 2-Dehydro-3-deoxy-L-fuconate + NAD+ <=> 2,4-Diketo-3-deoxy-L-fuconate + NADH + H+ (R10690, EC 1.1.1.434). Catalysed by 2-dehydro-3-deoxy-L-fuconate 4-dehydrogenase: H8F01_19690.
* (S)-2-Aminobutanoate <=> 2-Oxobutanoate. (S)-2-Aminobutanoate + 2-Oxoglutarate <=> 2-Oxobutanoate + L-Glutamate (R10991, EC 2.6.1.42). Catalysed by branched-chain amino acid aminotransferase: H8F01_10890, H8F01_12935.
* (S)-2-Aminobutanoate <=> gamma-L-Glutamyl-L-2-aminobutyrate. ATP + L-Glutamate + (S)-2-Aminobutanoate <=> ADP + Orthophosphate + gamma-L-Glutamyl-L-2-aminobutyrate (R10993, EC 6.3.2.2). Catalysed by glutamate---cysteine ligase: H8F01_12090.
* gamma-L-Glutamyl-L-2-aminobutyrate <=> Ophthalmate. ATP + gamma-L-Glutamyl-L-2-aminobutyrate + Glycine <=> ADP + Orthophosphate + Ophthalmate (R10994, EC 6.3.2.3). Catalysed by glutathione synthase: gshB.
* H. pylori KDO2-lipid IVA <=> Stearoyl-KDO2-lipid IVA. Octadecanoyl-[acyl-carrier protein] + H. pylori KDO2-lipid IVA <=> Stearoyl-KDO2-lipid IVA + Acyl-carrier protein (R12193, EC 2.3.1.-). Catalysed by Kdo2-lipid IVA lauroyltransferase/acyltransferase: lpxL, H8F01_09545.
* UDP-N-acetylmuramoyl-L-alanine <=> UDP-N-acetyl-alpha-D-muramoyl-L-alanyl-L-glutamate. ATP + UDP-N-acetylmuramoyl-L-alanine + L-Glutamate <=> ADP + Orthophosphate + UDP-N-acetyl-alpha-D-muramoyl-L-alanyl-L-glutamate (R12272, EC 6.3.2.53). Catalysed by UDP-N-acetylmuramoyl-L-alanine---L-glutamate ligase: H8F01_14060.
* UDP-N-acetyl-alpha-D-muramoyl-L-alanyl-L-glutamate <=> UDP-N-acetylmuramoyl-L-alanyl-D-glutamate. ATP + UDP-N-acetyl-alpha-D-muramoyl-L-alanyl-L-glutamate + H2O <=> AMP + Diphosphate + UDP-N-acetylmuramoyl-L-alanyl-D-glutamate (R12271, EC 5.1.1.23). Catalysed by UDP-N-acetyl-alpha-D-muramoyl-L-alanyl-L-glutamate epimerase: H8F01_14055.
* Daidzin <=> Daidzein. Daidzin + H2O <=> Daidzein + beta-D-Glucose (R13051, EC 3.2.1.21). Catalysed by beta-glucosidase: H8F01_11325, H8F01_11530, H8F01_19730, H8F01_20810; beta-glucosidase: H8F01_10960.
* Acyl-[acyl-carrier protein] + Malonyl-[acyl-carrier protein] <=> 3-Oxoacyl-[acyl-carrier protein] + CO2 + Acyl-carrier protein (R02768, EC 2.3.1.179, 2.3.1.41). Catalysed by 3-oxoacyl-[acyl-carrier-protein] synthase I: H8F01_09165; 3-oxoacyl-[acyl-carrier-protein] synthase II: fabF.

Other genes on the map
* ccoN (H8F01_12950): cytochrome-c oxidase, cbb3-type subunit I [K00404; EC 7.1.1.9]
* ccoN (H8F01_19420): cytochrome-c oxidase, cbb3-type subunit I [K00404; EC 7.1.1.9]
* ccoO (H8F01_12955): cytochrome-c oxidase, cbb3-type subunit II [K00405]
* ccoO (H8F01_19415): cytochrome-c oxidase, cbb3-type subunit II [K00405]
* ccoP (H8F01_12965): cytochrome-c oxidase, cbb3-type subunit III [K00406]
* ccoP (H8F01_19405): cytochrome-c oxidase, cbb3-type subunit III [K00406]
* H8F01_12960: cbb3-type cytochrome c oxidase subunit 3 [K00407]
* H8F01_19410: CcoQ/FixQ family Cbb3-type cytochrome c oxidase assembly chaperone [K00407]
* petA (H8F01_14900): ubiquinol-cytochrome c reductase iron-sulfur subunit [K00411; EC 7.1.1.8]
* H8F01_14905: cytochrome bc complex cytochrome b subunit [K00412]
* H8F01_14910: cytochrome c1 [K00413]
* cydX (H8F01_12590): cytochrome bd-I oxidase subunit CydX [K00424; EC 7.1.1.7]
* H8F01_11195: fatty acid desaturase [K00507; EC 1.14.19.1]
* atpB (H8F01_09285): F0F1 ATP synthase subunit A [K02108]
* H8F01_09275: F0F1 ATP synthase subunit B [K02109]
* atpE (H8F01_09280): F0F1 ATP synthase subunit C [K02110]
* atpA (H8F01_09265): F0F1 ATP synthase subunit alpha [K02111; EC 7.1.2.2, 7.2.2.1]
* atpD (H8F01_09255): F0F1 ATP synthase subunit beta [K02112; EC 7.1.2.2, 7.2.2.1]
* H8F01_09270: F0F1 ATP synthase subunit delta [K02113]
* H8F01_09250: F0F1 ATP synthase subunit epsilon [K02114]
* atpG (H8F01_09260): F0F1 ATP synthase subunit gamma [K02115]
* ctaD (H8F01_11840): cytochrome c oxidase subunit I [K02274; EC 7.1.1.9]
* coxB (H8F01_11835): cytochrome c oxidase subunit II [K02275; EC 7.1.1.9]
* H8F01_11845: cytochrome c oxidase subunit 3 [K02276; EC 7.1.1.9]
* cyoC (H8F01_01065): cytochrome o ubiquinol oxidase subunit III [K02299]
* cyoC (H8F01_09620): cytochrome o ubiquinol oxidase subunit III [K02299]
* cyoD (H8F01_01060): cytochrome o ubiquinol oxidase subunit IV [K02300]
* cyoD (H8F01_09625): cytochrome o ubiquinol oxidase subunit IV [K02300]
* H8F01_13110: penicillin-binding protein 2 [K03587; EC 3.4.16.4]
* mtgA (H8F01_06150): monofunctional biosynthetic peptidoglycan transglycosylase [K03814; EC 2.4.99.28]
* H8F01_05120: NAD(P)/FAD-dependent oxidoreductase [K03885; EC 1.6.5.9]
* H8F01_06945: NAD(P)/FAD-dependent oxidoreductase [K03885; EC 1.6.5.9]
* H8F01_20120: NAD(P)/FAD-dependent oxidoreductase [K03885; EC 1.6.5.9]
* mrcB (H8F01_14125): penicillin-binding protein 1B [K05365; EC 2.4.99.28, 3.4.16.4]
* H8F01_12725: penicillin-binding protein 1A [K05366; EC 2.4.99.28, 3.4.16.4]
* pbpC (H8F01_18125): penicillin-binding protein 1C [K05367; EC 2.4.99.28]
* mrdA (H8F01_07240): penicillin-binding protein 2 [K05515; EC 3.4.16.4]
* H8F01_07220: D-alanyl-D-alanine carboxypeptidase [K07258; EC 3.4.16.4]
* H8F01_13020: D-alanyl-D-alanine carboxypeptidase [K07258; EC 3.4.16.4]
* dacB (H8F01_04215): D-alanyl-D-alanine carboxypeptidase/D-alanyl-D-alanine-endopeptidase [K07259; EC 3.4.16.4, 3.4.21.-]
* H8F01_19910: c-type cytochrome [K08738]
* H8F01_13495: AGE family epimerase/isomerase [K29027; EC 5.3.1.7]
* H8F01_19670: L-rhamnose mutarotase [K29028; EC 5.1.3.29]
* H8F01_19675: alpha-hydroxy-acid oxidizing protein [K29125; EC 1.1.5.15]

Name of this pathway: Metabolic pathways - Dyella telluris
KEGG pathway dtl01100

Modules complete in this genome
* Valine/isoleucine biosynthesis, pyruvate => valine / 2-oxobutanoate => isoleucine (M00019)
* Shikimate pathway, phosphoenolpyruvate + erythrose-4P => chorismate (M00022)
* Tryptophan biosynthesis, chorismate => tryptophan (M00023)
* Phenylalanine biosynthesis, chorismate => phenylpyruvate => phenylalanine (M00024)
* Riboflavin biosynthesis, plants and bacteria, GTP => riboflavin/FMN/FAD (M00125)
* Tetrahydrofolate biosynthesis, GTP => THF (M00126)
* C10-C20 isoprenoid biosynthesis, bacteria (M00364)
* Histidine biosynthesis, PRPP => histidine (M00026)
* Ornithine biosynthesis, glutamate => ornithine (M00028)
* Methionine degradation (M00035)
* De novo purine biosynthesis, PRPP + glutamine => IMP (M00048)
* Adenine ribonucleotide biosynthesis, IMP => ADP,ATP (M00049)
* Guanine ribonucleotide biosynthesis, IMP => GDP,GTP (M00050)
* Pyrimidine ribonucleotide biosynthesis, UMP => UDP/UTP,CDP/CTP (M00052)
* Cytochrome c oxidase, cbb3-type (M00156)
* Deoxyribonucleotide biosynthesis, ADP/GDP/CDP/UDP => dATP/dGTP/dCTP/dUTP (M00053)
* Methionine salvage pathway (M00034)
* Leucine degradation, leucine => acetoacetate + acetyl-CoA (M00036)
* beta-Oxidation, acyl-CoA synthesis (M00086)
* CMP-KDO biosynthesis, ribulose-5P => CMP-KDO (M00063)
* Cytochrome bd ubiquinol oxidase (M00153)
* Cysteine biosynthesis, homocysteine + serine => cysteine (M00338)
* Tyrosine degradation, tyrosine => homogentisate (M00044)
* Histidine degradation, histidine => N-formiminoglutamate => glutamate (M00045)
* NADH:quinone oxidoreductase, prokaryotes (M00144)
* Succinate dehydrogenase, prokaryotes (M00149)
* Citrate cycle, first carbon oxidation, oxaloacetate => 2-oxoglutarate (M00010)
* Citrate cycle, second carbon oxidation, 2-oxoglutarate => oxaloacetate (M00011)
* Glyoxylate cycle (M00012)
* Glycolysis, core module involving three-carbon compounds (M00002)
* Gluconeogenesis, oxaloacetate => fructose-6P (M00003)
* Pentose phosphate pathway (Pentose phosphate cycle) (M00004)
* PRPP biosynthesis, ribose-5P => PRPP (M00005)
* Pentose phosphate pathway, oxidative phase, glucose-6P => ribulose-5P (M00006)
* Glycolysis (Embden-Meyerhof pathway), glucose => pyruvate (M00001)
* Glutathione biosynthesis, glutamate => glutathione (M00118)
* Pantothenate biosynthesis, valine/L-aspartate => pantothenate (M00119)
* Pentose phosphate pathway, non-oxidative phase, fructose-6P => ribose-5P (M00007)
* Entner-Doudoroff pathway, glucose-6P => glyceraldehyde-3P + pyruvate (M00008)
* Citrate cycle (TCA cycle, Krebs cycle) (M00009)
* Proline biosynthesis, glutamate => proline (M00015)
* Lysine biosynthesis, succinyl-DAP pathway, aspartate => lysine (M00016)
* Threonine biosynthesis, aspartate => homoserine => threonine (M00018)
* Coenzyme A biosynthesis, pantothenate => CoA (M00120)
* Heme biosynthesis, plants and bacteria, glutamate => heme (M00121)
* Cobalamin biosynthesis, cobyrinate a,c-diamide => cobalamin (M00122)
* Biotin biosynthesis, pimeloyl-ACP/CoA => biotin (M00123)
* C5 isoprenoid biosynthesis, non-mevalonate pathway (M00096)
* Assimilatory sulfate reduction, sulfate => H2S (M00176)
* Cytochrome bc1 complex respiratory unit (M00151)
* Cytochrome c oxidase, prokaryotes (M00155)
* UDP-Glc biosynthesis, Glc => UDP-Glc (M00549)
* Galactonate degradation, De Ley-Doudoroff pathway, galactonate => glycerate-3P (M00552)
* Glycine cleavage system (M00621)
* Cytochrome o ubiquinol oxidase (M00417)
* Dissimilatory nitrate reduction, nitrate => ammonia (M00530)
* Isoleucine biosynthesis, threonine => 2-oxobutanoate => isoleucine (M00570)
* Pimeloyl-ACP biosynthesis, BioC-BioH pathway, malonyl-ACP => pimeloyl-ACP (M00572)
* F-type ATPase, prokaryotes and chloroplasts (M00157)
* Phosphate acetyltransferase-acetate kinase pathway, acetyl-CoA => acetate (M00579)
* Leucine biosynthesis, 2-oxoisovalerate => 2-oxoisocaproate (M00432)
* Fatty acid biosynthesis, initiation (M00082)
* Fatty acid biosynthesis, elongation (M00083)
* CAM (Crassulacean acid metabolism), dark (M00168)
* Pyruvate oxidation, pyruvate => acetyl-CoA (M00307)
* beta-Oxidation (M00087)
* Phosphatidylethanolamine (PE) biosynthesis, PA => PS => PE (M00093)
* Siroheme biosynthesis, glutamyl-tRNA => siroheme (M00846)
* dTDP-L-Rha biosynthesis, Glc-1P => dTDP-L-Rha (M00793)
* Arginine biosynthesis, glutamate => acetylcitrulline => arginine (M00845)
* Lipoic acid biosynthesis, plants and bacteria, octanoyl-ACP => dihydrolipoyl-E2/H (M00881)
* Pyrimidine deoxyribonucleotide biosynthesis, UDP => dTTP (M00938)
* Hydroxyproline degradation, trans-4-hydroxy-L-proline => 2-oxoglutarate (M00948)
* Proline degradation, proline => glutamate (M00970)
* UDP-GlcNAc biosynthesis, prokaryotes, Fru-6P => UDP-GlcNAc (M00909)
* UDP-MurNAc biosynthesis, Fru-6P => UDP-MurNAc (M00995)
* PreQ1 biosynthesis, GTP => 7-Aminomethyl-7-deazaguanine (M00988)
* UDP-GlcA/GalA biosynthesis, UDP-Glc => UDP-GlcA => UDP-GalA (M00999)
* UDP-MurNAc biosynthesis, anhMurNAc => UDP-MurNAc (M00996)
* Methylcitrate cycle (M00982)
* GDP-Man biosynthesis, Fru-6P => GDP-Man (M01000)
